A KEGG organism pathway
Organism: Erythrobacter litoralis HTCC2594 (Prokaryotes > Bacteria > Alphaproteobacteria > Erythrobacter) (part 2 of 3)
Genes are placed on KEGG's reference pathway by orthology. The organism may not use every step.

[Reaction sequence 17]
(9) Protoporphyrinogen IX => Protoporphyrin. Protoporphyrinogen IX + 3 Acceptor <=> Protoporphyrin + 3 Reduced acceptor (R12605, EC 1.3.99.-). Catalysed by protoporphyrinogen IX oxidase: ELI_13010.
(10) Protoporphyrin <=> Heme. Protoporphyrin + Fe2+ <=> Heme + 2 H+ (R00310, EC 4.98.1.1). Catalysed by protoporphyrin/coproporphyrin ferrochelatase: ELI_11315.

[Reaction sequence 18 (genes listed for only part of it)]
(1) Chorismate <=> 4-Hydroxybenzoate. Reaction R01302. No gene is listed for this step.
(2) 4-Hydroxybenzoate + all-trans-Polyprenyl diphosphate <=> 4-Hydroxy-3-polyprenylbenzoate. all-trans-Polyprenyl diphosphate + 4-Hydroxybenzoate <=> 4-Hydroxy-3-polyprenylbenzoate + Diphosphate (R05000, EC 2.5.1.39). Catalysed by 4-hydroxybenzoate polyprenyltransferase: ELI_02925.
(3) 4-Hydroxy-3-polyprenylbenzoate <=> 2-Polyprenylphenol. Reaction R04985. No gene is listed for this step.
(4) 2-Polyprenylphenol <=> 2-Polyprenyl-6-hydroxyphenol. Reaction R08768. No gene is listed for this step.
(5) 2-Polyprenyl-6-hydroxyphenol <=> 2-Polyprenyl-6-methoxyphenol. 2-Polyprenyl-6-hydroxyphenol + S-Adenosyl-L-methionine <=> 2-Polyprenyl-6-methoxyphenol + S-Adenosyl-L-homocysteine (R08769, EC 2.1.1.222). Catalysed by 2-polyprenyl-6-hydroxyphenyl methylase / 3-demethylubiquinone-9 3-methyltransferase: ELI_14535.
(6) 2-Polyprenyl-6-methoxyphenol <=> 2-Methoxy-6-all-trans-polyprenyl-1,4-benzoquinol. 2-Polyprenyl-6-methoxyphenol + Oxygen <=> 2-Methoxy-6-all-trans-polyprenyl-1,4-benzoquinol + H2O (R12658, EC 1.14.13.-). Catalysed by 2-octaprenyl-6-methoxyphenol hydroxylase: ELI_09140.
(7) 2-Methoxy-6-all-trans-polyprenyl-1,4-benzoquinol <=> 5-Methoxy-2-methyl-3-(all-trans-polyprenyl)benzene-1,4-diol. S-Adenosyl-L-methionine + 2-Methoxy-6-all-trans-polyprenyl-1,4-benzoquinol <=> S-Adenosyl-L-homocysteine + 5-Methoxy-2-methyl-3-(all-trans-polyprenyl)benzene-1,4-diol (R09737, EC 2.1.1.201). Catalysed by demethylmenaquinone methyltransferase / 2-methoxy-6-polyprenyl-1,4-benzoquinol methylase: ELI_10550.
(8) 5-Methoxy-2-methyl-3-(all-trans-polyprenyl)benzene-1,4-diol <=> 3-Demethylubiquinol. 5-Methoxy-2-methyl-3-(all-trans-polyprenyl)benzene-1,4-diol + Reduced acceptor + Oxygen <=> 3-Demethylubiquinol + Acceptor + H2O (R12067, EC 1.14.99.60). Catalysed by 3-demethoxyubiquinol 3-hydroxylase: ELI_13255.
(9) 3-Demethylubiquinol <=> Ubiquinol. S-Adenosyl-L-methionine + 3-Demethylubiquinol <=> S-Adenosyl-L-homocysteine + Ubiquinol (R12657, EC 2.1.1.64). Catalysed by 2-polyprenyl-6-hydroxyphenyl methylase / 3-demethylubiquinone-9 3-methyltransferase: ELI_14535.

[Reaction sequence 19 (genes listed for only part of it)]
(1) L-Glutamyl-tRNA(Glu) <=> (S)-4-Amino-5-oxopentanoate. Reaction R04109. No gene is listed for this step.
(2) (S)-4-Amino-5-oxopentanoate <=> 5-Aminolevulinate. Reaction R02272. No gene is listed for this step.
(3) 5-Aminolevulinate <=> Porphobilinogen. Reaction R00036 (ELI_13145), as in step 4 of reaction sequence 17.
(4) Porphobilinogen <=> Hydroxymethylbilane. Reaction R00084 (ELI_09155), as in step 5 of reaction sequence 17.
(5) Hydroxymethylbilane <=> Uroporphyrinogen III. Reaction R03165 (ELI_09150), as in step 6 of reaction sequence 17.
(6) Uroporphyrinogen III <=> Precorrin 2. 2 S-Adenosyl-L-methionine + Uroporphyrinogen III <=> 2 S-Adenosyl-L-homocysteine + Precorrin 2 (R03194, EC 2.1.1.107). Catalysed by uroporphyrin-III C-methyltransferase / precorrin-2 dehydrogenase / sirohydrochlorin ferrochelatase: ELI_02020; uroporphyrin-III C-methyltransferase: ELI_01890.
(7) Precorrin 2 <=> Sirohydrochlorin. Precorrin 2 + NAD+ <=> Sirohydrochlorin + NADH + H+ (R03947, EC 1.3.1.76). Catalysed by uroporphyrin-III C-methyltransferase / precorrin-2 dehydrogenase / sirohydrochlorin ferrochelatase: ELI_02020.
(8) Sirohydrochlorin <=> Siroheme. Siroheme + 2 H+ <=> Fe2+ + Sirohydrochlorin (R02864, EC 4.99.1.4). Catalysed by uroporphyrin-III C-methyltransferase / precorrin-2 dehydrogenase / sirohydrochlorin ferrochelatase: ELI_02020.

[Reaction sequence 20 (genes listed for only part of it)]
(1) Ammonia <=> L-Glutamine. ATP + L-Glutamate + Ammonia <=> ADP + Orthophosphate + L-Glutamine (R00253, EC 6.3.1.2). Catalysed by glutamine synthetase: ELI_01660.
(2) L-Glutamine <=> Carbamoyl phosphate. 2 ATP + L-Glutamine + HCO3- + H2O <=> 2 ADP + Orthophosphate + L-Glutamate + Carbamoyl phosphate (R00575, EC 6.3.5.5). Catalysed by carbamoyl-phosphate synthase large subunit: ELI_05695; carbamoyl-phosphate synthase small subunit: ELI_05685.
(3) Carbamoyl phosphate <=> L-Citrulline. Carbamoyl phosphate + L-Ornithine <=> Orthophosphate + L-Citrulline (R01398, EC 2.1.3.3). Catalysed by ornithine carbamoyltransferase: ELI_13920.
(4) L-Citrulline <=> N-(L-Arginino)succinate. ATP + L-Citrulline + L-Aspartate <=> AMP + Diphosphate + N-(L-Arginino)succinate (R01954, EC 6.3.4.5). Catalysed by argininosuccinate synthase: ELI_07850.
(5) N-(L-Arginino)succinate <=> L-Arginine. N-(L-Arginino)succinate <=> Fumarate + L-Arginine (R01086, EC 4.3.2.1). Catalysed by argininosuccinate lyase: ELI_02035.
(6) L-Arginine <=> CO2 + Ammonia. Reaction R13308. No gene is listed for this step.

[Reaction sequence 21 (genes listed for only part of it)]
(1) L-Valine <=> 3-Methyl-2-oxobutanoic acid. Reaction R01214 (ELI_06190, ELI_08370), as in step 5 of reaction sequence 1.
(2) 3-Methyl-2-oxobutanoic acid <=> 2-Dehydropantoate. 5,10-Methylenetetrahydrofolate + 3-Methyl-2-oxobutanoic acid + H2O <=> Tetrahydrofolate + 2-Dehydropantoate (R01226, EC 2.1.2.11). Catalysed by 3-methyl-2-oxobutanoate hydroxymethyltransferase: ELI_05345.
(3) 2-Dehydropantoate <=> (R)-Pantoate. Reaction R02472. No gene is listed for this step.
(4) New starting compound: L-Aspartate <=> beta-Alanine. Reaction R00489. No gene is listed for this step.
(5) (R)-Pantoate + beta-Alanine <=> Pantothenate. ATP + (R)-Pantoate + beta-Alanine <=> AMP + Diphosphate + Pantothenate (R02473, EC 6.3.2.1). Catalysed by pantoate--beta-alanine ligase: ELI_13700.

[Reaction sequence 22 (genes listed for only part of it)]
(1) Dimethylallyl diphosphate + Isopentenyl diphosphate <=> Geranyl diphosphate. Dimethylallyl diphosphate + Isopentenyl diphosphate <=> Diphosphate + Geranyl diphosphate (R01658, EC 2.5.1.1). Catalysed by farnesyl diphosphate synthase: ELI_05575.
(2) Geranyl diphosphate + Isopentenyl diphosphate <=> trans,trans-Farnesyl diphosphate. Geranyl diphosphate + Isopentenyl diphosphate <=> Diphosphate + trans,trans-Farnesyl diphosphate (R02003, EC 2.5.1.10). Catalysed by farnesyl diphosphate synthase: ELI_05575.
(3) trans,trans-Farnesyl diphosphate + Isopentenyl diphosphate <=> Geranylgeranyl diphosphate. Reaction R02061. No gene is listed for this step.

[Reaction sequence 23 (genes listed for only part of it)]
(1) Lycopene <=> delta-Carotene. Reaction R06963. No gene is listed for this step.
(2) delta-Carotene <=> alpha-Carotene (R06962, EC 5.5.1.19). Catalysed by lycopene beta-cyclase: ELI_09880.
(3) alpha-Carotene <=> Zeinoxanthin. alpha-Carotene + 2 Reduced ferredoxin + H+ + Oxygen <=> Zeinoxanthin + 2 Oxidized ferredoxin + H2O (R07530, EC 1.14.15.24). Catalysed by beta-carotene 3-hydroxylase: ELI_03325.
(4) Zeinoxanthin <=> Lutein. Reaction R07531. No gene is listed for this step.

[Further reactions]
7,9,12-Octaketide intermediate 3 <=> Octaketide bicyclic intermediate. 7,9,12-Octaketide intermediate 3 <=> Octaketide bicyclic intermediate + H2O (R09305, EC 4.-.-.-). Catalysed by cyclase: ELI_06065.
3-Oxo-OPC8-CoA <=> OPC6-CoA. OPC6-CoA + Acetyl-CoA <=> CoA + 3-Oxo-OPC8-CoA (R07891, EC 2.3.1.16). Catalysed by acetyl-CoA acyltransferase: ELI_01475, ELI_12090.
3-Oxo-OPC6-CoA <=> OPC4-CoA. OPC4-CoA + Acetyl-CoA <=> CoA + 3-Oxo-OPC6-CoA (R07895, EC 2.3.1.16). Catalysed by acetyl-CoA acyltransferase: ELI_01475, ELI_12090.
3-Oxo-OPC4-CoA <=> (+)-7-Isojasmonic acid CoA. (+)-7-Isojasmonic acid CoA + Acetyl-CoA <=> CoA + 3-Oxo-OPC4-CoA (R07899, EC 2.3.1.16). Catalysed by acetyl-CoA acyltransferase: ELI_01475, ELI_12090.
Acetyl-CoA <=> Acetoacetyl-CoA. 2 Acetyl-CoA <=> CoA + Acetoacetyl-CoA (R00238, EC 2.3.1.16, 2.3.1.9). Catalysed by acetyl-CoA C-acetyltransferase: ELI_00045, ELI_00285, ELI_01475, ELI_06705, ELI_12035, ELI_12090.
1,4-Dihydroxy-2-naphthoyl-CoA <=> 1,4-Dihydroxy-2-naphthoate. 1,4-Dihydroxy-2-naphthoyl-CoA + H2O <=> 1,4-Dihydroxy-2-naphthoate + CoA (R07262, EC 3.1.2.28). Catalysed by 1,4-dihydroxy-2-naphthoyl-CoA hydrolase: ELI_09835.
2-Phosphoglycolate <=> Glycolate. 2-Phosphoglycolate + H2O <=> Glycolate + Orthophosphate (R01334, EC 3.1.3.18). Catalysed by phosphoglycolate phosphatase: ELI_01340, ELI_08820.
Glycine <=> L-Serine. 5,10-Methylenetetrahydrofolate + Glycine + H2O <=> Tetrahydrofolate + L-Serine (R00945, EC 2.1.2.1). Catalysed by glycine hydroxymethyltransferase: ELI_05650.
Hydroxypyruvate <=> D-Glycerate. D-Glycerate + NAD+ <=> Hydroxypyruvate + NADH + H+ (R01388, EC 1.1.1.26). Catalysed by glyoxylate reductase: ELI_06720.
Glycine <=> Ammonia. Glycine + Tetrahydrofolate + NAD+ <=> 5,10-Methylenetetrahydrofolate + Ammonia + CO2 + NADH + H+ (R01221, EC 1.4.1.27). Catalysed by glycine cleavage system P protein (glycine dehydrogenase) subunit 1: ELI_10065; glycine cleavage system P protein (glycine dehydrogenase) subunit 2: ELI_10060; dihydrolipoyl dehydrogenase: ELI_06145, ELI_08010; glycine cleavage system T protein (aminomethyltransferase): ELI_10075; glycine cleavage system H protein: ELI_10070.
Demethylmenaquinol <=> Menaquinol. Demethylmenaquinol + S-Adenosyl-L-methionine <=> Menaquinol + S-Adenosyl-L-homocysteine (R09736, EC 2.1.1.163). Catalysed by demethylmenaquinone methyltransferase / 2-methoxy-6-polyprenyl-1,4-benzoquinol methylase: ELI_10550.
D-Fructose 6-phosphate <=> D-Mannose 6-phosphate. D-Mannose 6-phosphate <=> D-Fructose 6-phosphate (R00772, EC 5.3.1.8). Catalysed by mannose-6-phosphate isomerase: ELI_13425.
D-Mannose 6-phosphate <=> D-Mannose 1-phosphate (R01818, EC 5.4.2.8). Catalysed by phosphomannomutase: ELI_13715.
D-Mannose 1-phosphate <=> GDP-mannose. GTP + D-Mannose 1-phosphate <=> Diphosphate + GDP-mannose (R00885, EC 2.7.7.13). Catalysed by mannose-1-phosphate guanylyltransferase: ELI_13430.
L-Galactose <=> L-Galactono-1,4-lactone. L-Galactose + NAD+ <=> L-Galactono-1,4-lactone + NADH + H+ (R07675, EC 1.1.1.122). Catalysed by D-threo-aldose 1-dehydrogenase: ELI_09965.
Glycine <=> 5-Aminolevulinate. Succinyl-CoA + Glycine <=> 5-Aminolevulinate + CoA + CO2 (R00830, EC 2.3.1.37). Catalysed by 5-aminolevulinate synthase: ELI_04785.
Anthraniloyl-CoA <=> 2-Methylquinolin-4-ol. Anthraniloyl-CoA + 2 Malonyl-CoA <=> 2-Methylquinolin-4-ol + 3 CO2 + 3 CoA (R12049, EC 2.3.1.-). Catalysed by acyl carrier protein: ELI_03985, ELI_06880, ELI_14080.
Indoleglycerol phosphate <=> Indole. Indoleglycerol phosphate <=> Indole + D-Glyceraldehyde 3-phosphate (R02340, EC 4.2.1.20). Catalysed by tryptophan synthase alpha chain: ELI_07595; tryptophan synthase beta chain: ELI_07590.
L-Methionine <=> S-Adenosyl-L-methionine. Orthophosphate + Diphosphate + S-Adenosyl-L-methionine <=> ATP + L-Methionine + H2O (R00177, EC 2.5.1.6). Catalysed by S-adenosylmethionine synthetase: ELI_14285.
L-Tryptophan <=> 7-Chloro-L-tryptophan. L-Tryptophan + FADH2 + Cl- + Oxygen + H+ <=> 7-Chloro-L-tryptophan + FAD + 2 H2O (R09570, EC 1.14.19.9). Catalysed by tryptophan 7-halogenase: ELI_03165.
L-Arogenate <=> L-Phenylalanine. L-Arogenate <=> L-Phenylalanine + H2O + CO2 (R00691, EC 4.2.1.51). Catalysed by prephenate dehydratase: ELI_10290.
L-Glutamate + L-Cysteine => gamma-L-Glutamyl-L-cysteine. ATP + L-Glutamate + L-Cysteine <=> ADP + Orthophosphate + gamma-L-Glutamyl-L-cysteine (R00894, EC 6.3.2.2). Catalysed by glutamate---cysteine ligase: ELI_02915.
L-Histidine => Hercynine. L-Histidine + 3 S-Adenosyl-L-methionine + H+ <=> Hercynine + 3 S-Adenosyl-L-homocysteine (R01169, EC 2.1.1.44). Catalysed by L-histidine Nalpha-methyltransferase: ELI_08440.
trans,trans-Farnesyl diphosphate <=> di-trans,poly-cis-Undecaprenyl diphosphate. trans,trans-Farnesyl diphosphate + 8 Isopentenyl diphosphate <=> di-trans,poly-cis-Undecaprenyl diphosphate + 8 Diphosphate (R06447, EC 2.5.1.31). Catalysed by undecaprenyl diphosphate synthase: ELI_03795.
trans,trans-Farnesyl diphosphate <=> all-trans-Octaprenyl diphosphate. trans,trans-Farnesyl diphosphate + 5 Isopentenyl diphosphate <=> all-trans-Octaprenyl diphosphate + 5 Diphosphate (R09248, EC 2.5.1.90). Catalysed by octaprenyl-diphosphate synthase: ELI_03665.
Acyl-carrier protein + Malonyl-CoA <=> Malonyl-[acyl-carrier protein]. Malonyl-CoA + Acyl-carrier protein <=> CoA + Malonyl-[acyl-carrier protein] (R01626, EC 2.3.1.39). Catalysed by [acyl-carrier-protein] S-malonyltransferase: ELI_07340.
Acetyl-CoA <=> Malonyl-CoA. ATP + Acetyl-CoA + HCO3- <=> ADP + Orthophosphate + Malonyl-CoA (R00742, EC 6.4.1.2). Catalysed by acetyl-CoA carboxylase, biotin carboxylase subunit: ELI_03100; acetyl-CoA carboxylase carboxyl transferase subunit alpha: ELI_04990; acetyl-CoA carboxylase carboxyl transferase subunit beta: ELI_07600; acetyl-CoA carboxylase biotin carboxyl carrier protein: ELI_03105.
Acetate <=> Acetyl-CoA. ATP + Acetate + CoA <=> AMP + Diphosphate + Acetyl-CoA (R00235, EC 6.2.1.1). Catalysed by acetyl-CoA synthetase: ELI_04660.
Propanoyl-CoA + Acetyl-CoA <=> 2-Methylacetoacetyl-CoA. Propanoyl-CoA + Acetyl-CoA <=> CoA + 2-Methylacetoacetyl-CoA (R00927, EC 2.3.1.16). Catalysed by acetyl-CoA acyltransferase: ELI_01475, ELI_12090.
Malonyl-CoA <=> Dodecanoyl-[acyl-carrier protein]. Malonyl-CoA + Acetyl-CoA <=> Dodecanoyl-[acyl-carrier protein] (R11671). Catalysed by 3-oxoacyl-[acyl-carrier protein] reductase: ELI_07170, ELI_07335, ELI_07380, ELI_12315; enoyl-[acyl-carrier protein] reductase I: ELI_06735, ELI_13405; [acyl-carrier-protein] S-malonyltransferase: ELI_07340.
Oxaloacetate <=> Phosphoenolpyruvate. ATP + Oxaloacetate <=> ADP + Phosphoenolpyruvate + CO2 (R00341, EC 4.1.1.49). Catalysed by phosphoenolpyruvate carboxykinase (ATP): ELI_02140.
Pyruvate <=> Phosphoenolpyruvate. ATP + Pyruvate <=> ADP + Phosphoenolpyruvate (R00200, EC 2.7.1.40). Catalysed by pyruvate kinase: ELI_14485.
Pyruvate <=> Acetyl-CoA. Pyruvate + CoA + NAD+ <=> Acetyl-CoA + CO2 + NADH + H+ (R00209, EC 1.2.1.104). Catalysed by pyruvate dehydrogenase E1 component subunit alpha: ELI_06405; pyruvate dehydrogenase E1 component subunit beta: ELI_06400; dihydrolipoyl dehydrogenase: ELI_06145, ELI_08010; pyruvate dehydrogenase E2 component (dihydrolipoyllysine-residue acetyltransferase): ELI_06130.
Pyruvate <=> Acetyl-CoA. 2 Reduced ferredoxin + Acetyl-CoA + CO2 + 2 H+ <=> 2 Oxidized ferredoxin + Pyruvate + CoA (R01196, EC 1.2.7.11). Catalysed by 2-oxoglutarate/2-oxoacid ferredoxin oxidoreductase subunit alpha: ELI_07070; 2-oxoglutarate/2-oxoacid ferredoxin oxidoreductase subunit beta: ELI_07065.
Sinapyl alcohol <=> Syringyl lignin (R03919, EC 1.11.1.21). Catalysed by catalase-peroxidase: ELI_10465.
L-Tyrosine <=> 3-(4-Hydroxyphenyl)pyruvate. L-Tyrosine + 2-Oxoglutarate <=> 3-(4-Hydroxyphenyl)pyruvate + L-Glutamate (R00734, EC 2.6.1.57, 2.6.1.9). Catalysed by histidinol-phosphate aminotransferase: ELI_11415; aromatic-amino-acid transaminase: ELI_00130.
Coniferyl alcohol <=> Guaiacyl lignin (R02596, EC 1.11.1.21). Catalysed by catalase-peroxidase: ELI_10465.
4-Coumaryl alcohol <=> p-Hydroxyphenyl lignin (R04007, EC 1.11.1.21). Catalysed by catalase-peroxidase: ELI_10465.
all-trans-Neurosporene <=> beta-Zeacarotene (R04801, EC 5.5.1.19). Catalysed by lycopene beta-cyclase: ELI_09880.
Dimethylallyl diphosphate <=> tRNA containing 6-isopentenyladenosine. Dimethylallyl diphosphate + tRNA adenine <=> Diphosphate + tRNA containing 6-isopentenyladenosine (R01122, EC 2.5.1.75). Catalysed by tRNA dimethylallyltransferase: ELI_05520.
Dimethylallyl diphosphate <=> 1-Hydroxy-2-methyl-2-butenyl 4-diphosphate. Dimethylallyl diphosphate + 2 Oxidized ferredoxin + H2O <=> 1-Hydroxy-2-methyl-2-butenyl 4-diphosphate + 2 Reduced ferredoxin + 2 H+ (R08210, EC 1.17.7.4). Catalysed by 4-hydroxy-3-methylbut-2-en-1-yl diphosphate reductase: ELI_01560.
Isochorismate <=> Salicylate. Isochorismate <=> Salicylate + Pyruvate (R06602, EC 4.2.99.21). Catalysed by isochorismate pyruvate lyase: ELI_05625.
Diacetyl <=> (S)-Acetoin. Diacetyl + NADH + H+ <=> (S)-Acetoin + NAD+ (R09078, EC 1.1.1.304). Catalysed by meso-butanediol dehydrogenase / (S,S)-butanediol dehydrogenase / diacetyl reductase: ELI_09045.
L-Valine <=> 3-Methyl-2-oxobutanoic acid. L-Valine + H2O + NAD+ <=> 3-Methyl-2-oxobutanoic acid + Ammonia + NADH + H+ (R01434, EC 1.4.1.9). Catalysed by leucine dehydrogenase: ELI_03850.
L-Isoleucine <=> (S)-3-Methyl-2-oxopentanoic acid. L-Isoleucine + NAD+ + H2O <=> (S)-3-Methyl-2-oxopentanoic acid + Ammonia + NADH + H+ (R02196, EC 1.4.1.9). Catalysed by leucine dehydrogenase: ELI_03850.
2-Oxoglutarate <=> Succinyl-CoA. 2 Reduced ferredoxin + Succinyl-CoA + CO2 + 2 H+ <=> 2 Oxidized ferredoxin + 2-Oxoglutarate + CoA (R01197, EC 1.2.7.11, 1.2.7.3). Catalysed by 2-oxoglutarate/2-oxoacid ferredoxin oxidoreductase subunit alpha: ELI_07070; 2-oxoglutarate/2-oxoacid ferredoxin oxidoreductase subunit beta: ELI_07065.
2-Oxoglutarate <=> Succinyl-CoA. 2-Oxoglutarate + CoA + NAD+ <=> Succinyl-CoA + CO2 + NADH + H+ (R08549, EC 1.2.1.105). Catalysed by 2-oxoglutarate dehydrogenase E1 component: ELI_08000; dihydrolipoyl dehydrogenase: ELI_06145, ELI_08010; 2-oxoglutarate dehydrogenase E2 component (dihydrolipoamide succinyltransferase): ELI_08005.
L-Glutamate <=> 2-Oxoglutarate. 2 L-Glutamate + NADP+ <=> L-Glutamine + 2-Oxoglutarate + NADPH + H+ (R00114, EC 1.4.1.13). Catalysed by glutamate synthase (NADPH) large chain: ELI_12125; glutamate synthase (NADPH) small chain: ELI_12130.
L-Glutamate <=> L-Glutamyl 5-phosphate. ATP + L-Glutamate <=> ADP + L-Glutamyl 5-phosphate (R00239, EC 2.7.2.11). Catalysed by glutamate 5-kinase: ELI_01860, ELI_07235.
L-Glutamate <=> N-Acetyl-L-glutamate. Acetyl-CoA + L-Glutamate <=> CoA + N-Acetyl-L-glutamate (R00259, EC 2.3.1.1). Catalysed by glutamate N-acetyltransferase / amino-acid N-acetyltransferase: ELI_05085.
N-Acetyl-L-glutamate <=> N-Acetyl-L-glutamate 5-phosphate. ATP + N-Acetyl-L-glutamate <=> ADP + N-Acetyl-L-glutamate 5-phosphate (R02649, EC 2.7.2.8). Catalysed by acetylglutamate kinase: ELI_11540.
Uroporphyrinogen I <=> Coproporphyrinogen I. Uroporphyrinogen I <=> Coproporphyrinogen I + 4 CO2 (R04972, EC 4.1.1.37). Catalysed by uroporphyrinogen decarboxylase: ELI_13005.
Heme <=> Heme O. Heme + H2O + trans,trans-Farnesyl diphosphate <=> Heme O + Diphosphate (R07411, EC 2.5.1.141). Catalysed by heme o synthase: ELI_02735.
Heme O <=> Heme A. Heme O + H2O + 2 Acceptor <=> Heme A + 2 Reduced acceptor (R07412, EC 1.17.99.9). Catalysed by heme a synthase: ELI_12850.
3-Phospho-D-glycerate <=> 3-Phospho-D-glyceroyl phosphate. ATP + 3-Phospho-D-glycerate <=> ADP + 3-Phospho-D-glyceroyl phosphate (R01512, EC 2.7.2.3). Catalysed by phosphoglycerate kinase: ELI_05215.
3-Phospho-D-glycerate <=> 3-Phosphonooxypyruvate. 3-Phospho-D-glycerate + NAD+ <=> 3-Phosphonooxypyruvate + NADH + H+ (R01513, EC 1.1.1.95). Catalysed by D-3-phosphoglycerate dehydrogenase / 2-oxoglutarate reductase: ELI_01970.
L-Serine <=> Pyruvate. L-Serine <=> Pyruvate + Ammonia (R00220, EC 4.3.1.19). Catalysed by threonine dehydratase: ELI_01630, ELI_04715.
L-Serine <=> O-Phospho-L-serine. O-Phospho-L-serine + H2O <=> L-Serine + Orthophosphate (R00582, EC 3.1.3.3). Catalysed by phosphoserine phosphatase: ELI_05525.
O-Phospho-L-serine <=> 3-Phosphonooxypyruvate. O-Phospho-L-serine + 2-Oxoglutarate <=> 3-Phosphonooxypyruvate + L-Glutamate (R04173, EC 2.6.1.52). Catalysed by phosphoserine aminotransferase: ELI_01955.
L-Cystathionine <=> L-Homocysteine. L-Cystathionine + H2O <=> L-Homocysteine + Ammonia + Pyruvate (R01286, EC 4.4.1.13). Catalysed by cysteine-S-conjugate beta-lyase: ELI_01900.
L-Homocysteine <=> L-Methionine. 5-Methyltetrahydrofolate + L-Homocysteine <=> Tetrahydrofolate + L-Methionine (R00946, EC 2.1.1.13). Catalysed by 5-methyltetrahydrofolate--homocysteine methyltransferase: ELI_10080, ELI_10090.
2-(2'-Methylthio)ethylmalic acid <=> 3-(2'-Methylthio)ethylmalic acid (R08620, EC 4.2.1.170). Catalysed by 3-isopropylmalate/(R)-2-methylmalate dehydratase large subunit: ELI_03310.
2-Oxo-5-methylthiopentanoic acid <=> Homomethionine. 2-Oxo-5-methylthiopentanoic acid + L-Amino acid <=> Homomethionine + 2-Oxo acid (R08622, EC 2.6.1.-). Catalysed by branched-chain amino acid aminotransferase: ELI_06190, ELI_08370.
2-Phospho-D-glycerate <=> Phosphoenolpyruvate. 2-Phospho-D-glycerate <=> Phosphoenolpyruvate + H2O (R00658, EC 4.2.1.11). Catalysed by enolase 1/2/3: ELI_05740.
2-Phospho-D-glycerate <=> 3-Phospho-D-glycerate (R01518, EC 5.4.2.11). Catalysed by 2,3-bisphosphoglycerate-dependent phosphoglycerate mutase: ELI_13585.
Ammonia <=> L-Glutamine. L-Glutamine + H2O <=> L-Glutamate + Ammonia (R00256, EC 3.5.1.2, 6.3.5.5). Catalysed by carbamoyl-phosphate synthase large subunit: ELI_05695; carbamoyl-phosphate synthase small subunit: ELI_05685; phosphoribosylformylglycinamidine synthase subunit PurQ / glutaminase: ELI_02440.
L-Proline <=> (S)-1-Pyrroline-5-carboxylate. L-Proline + NAD+ <=> (S)-1-Pyrroline-5-carboxylate + NADH + H+ (R01248, EC 1.5.1.2). Catalysed by pyrroline-5-carboxylate reductase: ELI_01840.
L-Proline <=> (S)-1-Pyrroline-5-carboxylate. L-Proline + NADP+ <=> (S)-1-Pyrroline-5-carboxylate + NADPH + H+ (R01251, EC 1.5.1.2). Catalysed by pyrroline-5-carboxylate reductase: ELI_01840.
L-Proline <=> (S)-1-Pyrroline-5-carboxylate. L-Proline + Quinone <=> (S)-1-Pyrroline-5-carboxylate + Hydroquinone (R01253, EC 1.5.5.2). Catalysed by RHH-type transcriptional regulator, proline utilization regulon repressor / proline dehydrogenase / delta 1-pyrroline-5-carboxylate dehydrogenase: ELI_11465.
ATP + Glycerol <=> ADP + sn-Glycerol 3-phosphate (R00847, EC 2.7.1.30). Catalysed by glycerol kinase: ELI_00480.
CDP-diacylglycerol <=> Phosphatidylserine. CDP-diacylglycerol + L-Serine <=> CMP + Phosphatidylserine (R01800, EC 2.7.8.8). Catalysed by CDP-diacylglycerol---serine O-phosphatidyltransferase: ELI_03755.
Phosphatidylserine <=> Phosphatidylethanolamine. Phosphatidylserine <=> Phosphatidylethanolamine + CO2 (R02055, EC 4.1.1.65). Catalysed by phosphatidylserine decarboxylase: ELI_03750, ELI_11985.
Phosphatidate <=> CDP-diacylglycerol. CTP + Phosphatidate <=> Diphosphate + CDP-diacylglycerol (R01799, EC 2.7.7.41). Catalysed by phosphatidate cytidylyltransferase: ELI_03800.
Phosphatidate <=> 1-Acyl-sn-glycerol 3-phosphate. Phosphatidate + CoA <=> 1-Acyl-sn-glycerol 3-phosphate + Acyl-CoA (R02241, EC 2.3.1.51). Catalysed by 1-acyl-sn-glycerol-3-phosphate acyltransferase: ELI_11425.
1,2-Diacyl-sn-glycerol <=> Phosphatidate. ATP + 1,2-Diacyl-sn-glycerol <=> ADP + Phosphatidate (R02240, EC 2.7.1.107). Catalysed by diacylglycerol kinase (ATP): ELI_12585.
Links Triacylglycerol and 1,2-Diacyl-sn-glycerol. Triacylglycerol + CoA <=> 1,2-Diacyl-sn-glycerol + Acyl-CoA (R02251, EC 2.3.1.20). Catalysed by wax synthase / diacylglycerol O-acyltransferase: ELI_02500.
ADP <=> ATP. ATP + NDP <=> ADP + Nucleoside triphosphate (R00331, EC 2.7.4.6). Catalysed by nucleoside-diphosphate kinase: ELI_08860.
L-Glutamate 5-semialdehyde <=> L-Glutamyl 5-phosphate. L-Glutamate 5-semialdehyde + Orthophosphate + NADP+ <=> L-Glutamyl 5-phosphate + NADPH + H+ (R03313, EC 1.2.1.41). Catalysed by glutamate-5-semialdehyde dehydrogenase: ELI_07240.
N-Acetyl-L-glutamate 5-semialdehyde <=> N-Acetyl-L-glutamate 5-phosphate. N-Acetyl-L-glutamate 5-semialdehyde + Orthophosphate + NADP+ <=> N-Acetyl-L-glutamate 5-phosphate + NADPH + H+ (R03443, EC 1.2.1.38). Catalysed by N-acetyl-gamma-glutamyl-phosphate reductase: ELI_01670.
L-Ornithine <=> Putrescine. L-Ornithine <=> Putrescine + CO2 (R00670, EC 4.1.1.17). Catalysed by ornithine decarboxylase: ELI_04745.
sn-Glycerol 3-phosphate <=> Glycerone phosphate. sn-Glycerol 3-phosphate + NAD+ <=> Glycerone phosphate + NADH + H+ (R00842, EC 1.1.1.94). Catalysed by glycerol-3-phosphate dehydrogenase (NAD(P)+): ELI_09165.

This pathway is Biosynthesis of secondary metabolites - Erythrobacter litoralis HTCC2594.
KEGG pathway eli01110
